m9-EX_glyc_e:5.0-deletion_Ar2Context_Model (extrevaro/e-merlin): Methylglyoxal Metabolism
Organism: Escherichia coli str. K-12 substr. MG1655
5 reactions and 8 genes.
The model file names no subsystems; reactions are grouped by the subsystem or pathway that their identifiers have in BiGG, VMH, KEGG or MetaCyc, so a group may be only a fragment of its pathway.

reaction | equation | compartment | EC | gene rule | PMID
Methylglyoxal synthase | Dihydroxyacetone phosphate → Methylglyoxal + Phosphate | cytosol | 4.2.3.3 | mgsA | -
Aldose reductase (methylglyoxal) | H+ + Methylglyoxal + NADPH → Acetol cytosol + NADP+ | cytosol | 1.1.1, 1.1.1.- | dkgB or yeaE or gpr or dkgA | -
D-Lactaldehyde:NAD+ 1-oxidoreductase | H+ + Methylglyoxal + NADH → NAD+ + D-Lactaldehyde | cytosol | 1.1.1.78, 1.1.1.79 | gldA | -
Lactoylglutathione lyase | Reduced glutathione + Methylglyoxal → (R)-S-Lactoylglutathione | cytosol | 4.4.1.5 | gloA | -
Hydroxyacylglutathione hydrolase | (R)-S-Lactoylglutathione + H2O → Reduced glutathione + H+ + D-Lactate | cytosol | 3.1.2.6 | gloB | -

Genes: dkgB, yeaE, gpr, dkgA, gloB, gldA, gloA, mgsA